1033736.3 (emmamglass/ProbioticsAndWomensHealth): Glycine, serine and threonine metabolism
Organism: Brevibacterium senegalense
34 reactions and 51 genes.
The model file names no subsystems; reactions are grouped by the subsystem or pathway that their identifiers have in BiGG, VMH, KEGG or MetaCyc, so a group may be only a fragment of its pathway.
Identifiers like bri:FDF13_09355 are KEGG genes, often of other species, which seem to stand in for this genome's matching genes.

- L-Homoserine + NAD <=> L-Aspartate4-semialdehyde + NADH + H+ in the cytosol. Homoserine Dehydrogenase (EC 1.1.1.3), encoded by bri:FDF13_09355.
- NADP + L-Homoserine <=> NADPH + H+ + L-Aspartate4-semialdehyde in the cytosol. Homoserine Dehydrogenase (EC 1.1.1.3), encoded by bri:FDF13_09355.
- NADPH + H+ + 4-Phospho-L-aspartate <=> NADP + Phosphate + L-Aspartate4-semialdehyde in the cytosol. Aspartate-Semialdehyde Dehydrogenase (EC 1.2.1.11), encoded by bly:A2T55_04920 or kci:CKCE_0405.
- L-Glutamate + L-Aspartate4-semialdehyde <=> 2-Oxoglutarate + L-2,4-Diaminobutyrate in the cytosol. L-2,4-diaminobutyrate:2-oxoglutarate 4-aminotransferase (EC 2.6.1.-, 2.6.1.76), encoded by mmob:F6R98_00885 or bly:A2T55_02745.
- 2-Oxoglutarate + phosphoserine <=> L-Glutamate + 3-Phosphonooxypyruvate in the cytosol. 3Php Transaminase (EC 2.6.1.52), encoded by bri:FDF13_06310.
- NAD + 3-Phosphoglycerate <=> 3-Phosphonooxypyruvate + NADH + H+ in the cytosol. Phosphoglycerate Dehydrogenase (EC 1.1.1.95), encoded by bri:FDF13_14055 or tth:TT_C1209.
- L-2,4-Diaminobutyrate + Acetyl-CoA => N-gamma-Acetyldiaminobutyrate + CoA + H+ in the cytosol. L-2,4-diaminobutyrate acetyltransferase (EC 2.3.1.178), encoded by sna:Snas_5811 or bly:A2T55_02740.
- N-gamma-Acetyldiaminobutyrate <=> Ectoine + H2O in the cytosol. Ectoine hydro-lyase (EC 4.2.1.108), encoded by aul:DCC27_011155.
- ATP + L-Aspartate <=> 4-Phospho-L-aspartate + ADP in the cytosol. Aspartate Kinase (EC 2.7.2.4), encoded by blut:EW640_13340.
- L-Allothreonine <=> Acetaldehyde + Glycine in the cytosol. Rxn0-5234.M.Chlamyexp.L-Allo-Threonine (EC 4.1.2.48, 4.1.2.49, 4.1.2.5), encoded by agv:OJF2_54850 or bri:FDF13_12725.
- L-Threonine <=> Glycine + Acetaldehyde in the cytosol. Threonine Aldolase (EC 4.1.2.5), encoded by agv:OJF2_54850 or bri:FDF13_12725.
- L-Serine + Tetrahydrofolate <=> H2O + Glycine + 5-10-Methylenetetrahydrofolate in the cytosol. 5,10-Methylenetetrahydrofolate:glycine hydroxymethyltransferase (EC 2.1.2.1), encoded by aji:C0Z10_10315 or bri:FDF13_00245.
- Glycine + H+ + Lipoylprotein <=> CO2 + S-Aminomethyldihydrolipoylprotein in the cytosol. Glycine-Cleavage Complex (Lipoylprotein), Mitochondrial (EC 1.4.4.2), encoded by bri:FDF13_02650.
- S-Aminomethyldihydrolipoylprotein + Tetrahydrofolate <=> NH3 + 5-10-Methylenetetrahydrofolate + Dihydrolipolprotein in the cytosol. S-Aminomethyldihydrolipoylprotein:(6S)-Tetrahydrofolate Aminomethyltransferase (Ammonia-Forming) (EC 2.1.2.10), encoded by hdf:AArcSl_2777 or blut:EW640_12255 or hall:LC1Hm_2797.
- Dihydrolipolprotein + NAD <=> Lipoylprotein + NADH + H+ in the cytosol. dihydrolipoylprotein:NAD+ oxidoreductase (EC 1.8.1.4), encoded by cag:Cagg_1128 or aqd:D1816_25410 or bri:FDF13_10815.
- Creatine + H2O => Urea + Sarcosine in the cytosol. Creatine amidinohydrolase (EC 3.5.3.3), encoded by mamo:A6B35_32655 or aht:ANTHELSMS3_00845.
- Sarcosine + H2O + O2 => Formaldehyde + H2O2 + Glycine in the cytosol. SARCOX-RXN (EC 1.5.3.1), encoded by bly:A2T55_01325 or bly:A2T55_01335 or bri:FDF13_00895 or csta:CSTAT_07520 or bly:A2T55_01330 or bly:A2T55_01320.
- ATP + L-Homoserine => ADP + H+ + O-Phospho-L-homoserine in the cytosol. ATP:L-homoserine O-phosphotransferase (EC 2.7.1.39), encoded by blut:EW640_04780.
- O-Phospho-L-homoserine + H2O => Phosphate + L-Threonine in the cytosol. O-Phospho-L-homoserine phospho-lyase (adding water) (EC 4.2.3.1, 4.2.99.2), encoded by blut:EW640_04785.
- L-Threonine => NH3 + 2-Oxobutyrate in the cytosol. L-serine dehydratase (EC 4.3.1.19), encoded by mil:ML5_1226 or bri:FDF13_01935 or mmar:MODMU_5430.
- NADP + Glycerate <=> Hydroxypyruvate + NADPH + H+ in the cytosol. D-Glycerate Dehydrogenase (EC 1.1.1.79, 1.1.1.81), encoded by plap:EAO79_03370 or actn:L083_2737.
- NAD + Glycerate <=> NADH + H+ + Hydroxypyruvate in the cytosol. D-Glycerate Dehydrogenase (EC 1.1.1.26, 1.1.1.29, 1.1.1.81), encoded by plap:EAO79_03370 or bih:BIP78_0875 or actn:L083_2737.
- phosphoserine + H2O => Phosphate + L-Serine in the cytosol. L-O-Phosphoserine phosphohydrolase (EC 3.1.3.3), encoded by jme:EEW87_007200.
- H2S + L-Serine + H+ <=> H2O + L-Cysteine in the cytosol. L-Serine Hydro-Lyase (Adding Hydrogen Sulfide, L-Cysteine-Forming) (EC 4.2.1.22), encoded by cug:C1N91_11055.
- Homocysteine + L-Serine <=> (2R)-2-azaniumyl-4-{[(2R)-2-azaniumyl-2-carboxylatoethyl]sulfanyl}butanoate + H2O in the cytosol. CYSTATHIONINE-BETA-SYNTHASE-RXN (EC 4.2.1.22), encoded by cug:C1N91_11055.
- L-Serine => NH3 + Pyruvate in the cytosol. L-Serine Ammonia-Lyase (EC 4.2.1.13, 4.3.1.17, 4.3.1.19), encoded by mil:ML5_1226 or bri:FDF13_01935 or mmar:MODMU_5430 or blut:EW640_12265.
- L-Serine + Indoleglycerol phosphate <=> H2O + L-Tryptophan + Glyceraldehyde3-phosphate in the cytosol. Tryptophan Synthase (EC 4.2.1.20), encoded by bri:FDF13_11670 or bri:FDF13_11675.
- O2 + Choline => H2O2 + Betaine aldehyde in the cytosol. Choline:oxygen 1-oxidoreductase (EC 1.1.3.17), encoded by cmi:CMM_1950.
- Betaine aldehyde + H2O + O2 => H2O2 + H+ + BET in the cytosol. betaine aldehyde:oxygen oxidoreductase (EC 1.1.3.17), encoded by cmi:CMM_1950.
- BET + Homocysteine => Dimethylglycine + L-Methionine in the cytosol. Trimethylaminoacetate:L-homosysteine S-methyltransferase (EC 2.1.1.5), encoded by bsau:DWV08_16395.
- H2O + NAD + Betaine aldehyde <=> NADH + 2 H+ + BET in the cytosol. Betaine-Aldehyde Dehydrogenase (EC 1.2.1.8), encoded by blut:EW640_10730 or sno:Snov_3030.
- H2O + NADP + Betaine aldehyde <=> NADPH + 2 H+ + BET in the cytosol. P-Cumic Alcohol:Nadp+ Oxidoreductase (EC 1.2.1.8), encoded by blut:EW640_10730 or sno:Snov_3030.
- O2 + 2 H+ + Choline + 2 Reducedferredoxin <=> 2 H2O + Betaine aldehyde + 2 Oxidizedferredoxin in the cytosol. choline,reduced-ferredoxin:oxygen oxidoreductase (EC 1.14.15.7), encoded by ppru:FDP22_08650 or sci:B446_03190.
- D-Serine => NH3 + Pyruvate in the cytosol. D-Serine Ammonia-Lyase (EC 4.3.1.18), encoded by cgy:CGLY_02450.

Genes: bri:FDF13_09355, blut:EW640_13340, agv:OJF2_54850, bri:FDF13_12725, aji:C0Z10_10315, bri:FDF13_00245, cug:C1N91_11055, blut:EW640_04785, bly:A2T55_01325, bly:A2T55_01335, bri:FDF13_00895, csta:CSTAT_07520, bly:A2T55_01330, bly:A2T55_01320, mamo:A6B35_32655, aht:ANTHELSMS3_00845, bri:FDF13_14055, tth:TT_C1209, cag:Cagg_1128, aqd:D1816_25410, bri:FDF13_10815, mil:ML5_1226, bri:FDF13_01935, mmar:MODMU_5430, blut:EW640_12265, sna:Snas_5811, bly:A2T55_02740, blut:EW640_04780, plap:EAO79_03370, actn:L083_2737, bih:BIP78_0875, hdf:AArcSl_2777, blut:EW640_12255, hall:LC1Hm_2797, bly:A2T55_04920, kci:CKCE_0405, jme:EEW87_007200, mmob:F6R98_00885, bly:A2T55_02745, bsau:DWV08_16395, cmi:CMM_1950, cgy:CGLY_02450, aul:DCC27_011155, bri:FDF13_11670, bri:FDF13_11675, bri:FDF13_06310, bri:FDF13_02650, blut:EW640_10730, sno:Snov_3030, ppru:FDP22_08650, sci:B446_03190